Pathway: One carbon pool by folate - Salmonella bongori serovar 48:z41:--
KEGG pathway sbv00670
Organism: Salmonella bongori serovar 48:z41:-- (Prokaryotes > Bacteria > Enterobacteria > Salmonella)
Projected from a reference pathway through KEGG orthologs, so not all of it need apply to this organism.
Class: Metabolism > Metabolism of cofactors and vitamins

C1-unit interconversion, prokaryotes (module M00140, partly present)
Step 1: Tetrahydrofolate <=> 5,10-Methylenetetrahydrofolate. 5,10-Methylenetetrahydrofolate + Glycine + H2O <=> Tetrahydrofolate + L-Serine (R00945, EC 2.1.2.1). Catalysed by glycine hydroxymethyltransferase: glyA (N643_11335).
Step 2: 5,10-Methylenetetrahydrofolate <=> 5,10-Methenyltetrahydrofolate. 5,10-Methylenetetrahydrofolate + NADP+ <=> 5,10-Methenyltetrahydrofolate + NADPH (R01220, EC 1.5.1.5). Catalysed by methylenetetrahydrofolate dehydrogenase (NADP+) / methenyltetrahydrofolate cyclohydrolase: N643_02290.
Step 3: 5,10-Methenyltetrahydrofolate <=> 10-Formyltetrahydrofolate. 5,10-Methenyltetrahydrofolate + H2O <=> 10-Formyltetrahydrofolate + H+ (R01655, EC 3.5.4.9). Catalysed by methylenetetrahydrofolate dehydrogenase (NADP+) / methenyltetrahydrofolate cyclohydrolase: N643_02290.
Step 4: 10-Formyltetrahydrofolate <=> Tetrahydrofolate. Reaction R00943. No gene is listed for this step.

Further reactions
  5-Methyltetrahydrofolate <=> Tetrahydrofolate. 5-Methyltetrahydrofolate + L-Homocysteine <=> Tetrahydrofolate + L-Methionine (R00946, EC 2.1.1.13). Catalysed by 5-methyltetrahydrofolate--homocysteine methyltransferase: metH (N643_18460).
  Tetrahydrofolate <=> 5,10-Methylenetetrahydrofolate. [Protein]-S8-aminomethyldihydrolipoyllysine + Tetrahydrofolate <=> Dihydrolipoylprotein + 5,10-Methylenetetrahydrofolate + Ammonia (R04125, EC 2.1.2.10). Catalysed by glycine cleavage system T protein (aminomethyltransferase): gcvT (N643_12990).
  5,10-Methylenetetrahydrofolate <=> Dihydrofolate. dUMP + 5,10-Methylenetetrahydrofolate <=> Dihydrofolate + dTMP (R02101, EC 2.1.1.45). Catalysed by thymidylate synthase: N643_12765.
  Dihydrofolate <=> Tetrahydrofolate. Tetrahydrofolate + NAD+ <=> Dihydrofolate + NADH + H+ (R00936, EC 1.5.1.3). Catalysed by dihydrofolate reductase: folA (N643_00355).
  Dihydrofolate <=> Tetrahydrofolate. Tetrahydrofolate + NADP+ <=> Dihydrofolate + NADPH + H+ (R00939, EC 1.5.1.3). Catalysed by dihydrofolate reductase: folA.
  5,10-Methylenetetrahydrofolate => 5-Methyltetrahydrofolate. 5-Methyltetrahydrofolate + NAD+ <=> 5,10-Methylenetetrahydrofolate + NADH + H+ (R07168, EC 1.5.1.54). Catalysed by methylenetetrahydrofolate reductase (NADH): metF (N643_18120).
  5,10-Methenyltetrahydrofolate => Folinic acid. Folinic acid <=> 5,10-Methenyltetrahydrofolate + H2O (R02300, EC 2.1.2.10). Catalysed by glycine cleavage system T protein (aminomethyltransferase): gcvT.
  Folinic acid => 5,10-Methenyltetrahydrofolate. ATP + Folinic acid + H+ <=> ADP + Orthophosphate + 5,10-Methenyltetrahydrofolate (R02301, EC 6.3.3.2). Catalysed by 5-formyltetrahydrofolate cyclo-ligase: N643_13020.
  10-Formyltetrahydrofolate => Tetrahydrofolate. 10-Formyltetrahydrofolate + H2O <=> Formate + Tetrahydrofolate (R00944, EC 3.5.1.10). Catalysed by formyltetrahydrofolate deformylase: N643_07805.
  10-Formyltetrahydrofolate => Tetrahydrofolate. L-Methionyl-tRNA + 10-Formyltetrahydrofolate <=> Tetrahydrofolate + N-Formylmethionyl-tRNA (R03940, EC 2.1.2.9). Catalysed by methionyl-tRNA formyltransferase: fmt (N643_14955).
  10-Formyltetrahydrofolate <=> Tetrahydrofolate. 10-Formyltetrahydrofolate + 1-(5'-Phosphoribosyl)-5-amino-4-imidazolecarboxamide <=> Tetrahydrofolate + 1-(5'-Phosphoribosyl)-5-formamido-4-imidazolecarboxamide (R04560, EC 2.1.2.3). Catalysed by phosphoribosylaminoimidazolecarboxamide formyltransferase / IMP cyclohydrolase: purH (N643_18400).
  Folate => Tetrahydrofolate. Tetrahydrofolate + 2 NAD+ <=> Folate + 2 NADH + 2 H+ (R00937, EC 1.5.1.3). Catalysed by dihydrofolate reductase: folA.
  Folate => Tetrahydrofolate. Tetrahydrofolate + 2 NADP+ <=> Folate + 2 NADPH + 2 H+ (R00940, EC 1.5.1.3). Catalysed by dihydrofolate reductase: folA.
  Folate <=> Dihydrofolate. Dihydrofolate + NAD+ <=> Folate + NADH + H+ (R02235, EC 1.5.1.3). Catalysed by dihydrofolate reductase: folA.
  Folate <=> Dihydrofolate. Dihydrofolate + NADP+ <=> Folate + NADPH + H+ (R02236, EC 1.5.1.3). Catalysed by dihydrofolate reductase: folA.

Compounds on the reference map, across all species
Tetrahydrofolate; 5,10-Methylenetetrahydrofolate; 10-Formyltetrahydrofolate; Dihydrofolate; 5-Methyltetrahydrofolate; 5,10-Methenyltetrahydrofolate; Folate; 5-Formiminotetrahydrofolate; Folinic acid

Modules complete in this genome
  Tetrahydrofolate biosynthesis, GTP => THF (M00126)
  Glycine cleavage system (M00621)

Related pathways
  Folate biosynthesis
